Glycine, serine, alanine, and threonine metabolism in Pseudomonas putida B001
Subsystem of AGORA2 Pseudomonas putida B001, a genome-scale metabolic model of Pseudomonas putida B001, version 2.01. It holds 23 reactions and 55 genes.
Reactions are grouped by the subsystem they have in other AGORA2 strains.

reaction | equation | compartment | EC | gene rule | PMID
ASPKi: aspartate kinase, irreversible | L-aspartate + ATP -> 4-Phospho-L-aspartate + ADP | cytoplasm | - | 1048261.3.4261.peg | -
ASAD: aspartate-semialdehyde dehydrogenase | L-Aspartate 4-semialdehyde + NADP+ + phosphate <-> 4-Phospho-L-aspartate + H+ + NADPH | cytoplasm | 1.2.1.11 | 1048261.3.3767_2.peg or 1048261.3.3768_2.peg or 1048261.3.641_2.peg | -
CHOLSH: Choline sulfate sulfohydrolase | Choline sulfate + H2O -> Choline + H+ + sulfate | cytoplasm | 3.1.6.6 | PPB1_RS13975 | -
CHOLD: choline dehydrogenase | Choline + NAD+ -> betaine aldehyde + H+ + NADH | cytoplasm | 1.1.1.-, 1.1.1.1 | PPB1_RS15715 or PPB1_RS20785 | -
BETALDHx: betaine-aldehyde dehydrogenase | betaine aldehyde + H2O + NAD+ -> glycine betaine + 2 H+ + NADH | cytoplasm | 1.2.1.8 | PPB1_RS15720 | -
BETALDHy: betaine-aldehyde dehydrogenase | betaine aldehyde + H2O + NADP+ -> glycine betaine + 2 H+ + NADPH | cytoplasm | 1.2.1.8 | PPB1_RS15720 | -
GLYD: glycerate dehydrogenase | H+ + 3-hydroxypyruvate + NADH <-> D-glycerate + NAD+ | cytoplasm | 1.1.1.29 | PPB1_RS19985 or PPB1_RS06875 | -
GLYDy: Glycerate dehydrogenase (NADP) | H+ + 3-hydroxypyruvate + NADPH <-> D-glycerate + NADP+ | cytoplasm | 1.1.1.79, 1.1.1.81 | PPB1_RS19985 or PPB1_RS06875 | -
HSDx: homoserine dehydrogenase (NADH) | L-homoserine + NAD+ <-> L-Aspartate 4-semialdehyde + H+ + NADH | cytoplasm | 1.1.1.3 | 1048261.3.2170.peg or 1048261.3.4646.peg | -
HSDy: homoserine dehydrogenase (NADPH) | L-homoserine + NADP+ <-> L-Aspartate 4-semialdehyde + H+ + NADPH | cytoplasm | 1.1.1.3 | 1048261.3.2170.peg or 1048261.3.4646.peg | -
HSK: homoserine kinase | ATP + L-homoserine -> ADP + H+ + O-phosphonato-L-homoserine(2-) | cytoplasm | 2.7.1.39 | 1048261.3.4378_6.peg | -
THRS: Threonine Synthase | H2O + O-phosphonato-L-homoserine(2-) -> phosphate + L-threonine | cytoplasm | 4.2.3.1 | 1048261.3.2169.peg or 1048261.3.4649.peg or 1048261.3.4650.peg | -
THRAr: Threonine Aldolase | L-threonine <-> Acetaldehyde + Glycine | cytoplasm | 4.1.2.5 | 1048261.3.443.peg | -
GCCa: glycine-cleavage complex | Glycine + H+ + Lipoylprotein -> S-Aminomethyldihydrolipoylprotein + CO2 | cytoplasm | 1.4.4.2 | PPB1_RS18610 or PPB1_RS15065 | -
GCCb: glycine cleavage complex | S-Aminomethyldihydrolipoylprotein + 5,6,7,8-Tetrahydrofolate -> Dihydrolipolprotein + 5,10-Methylenetetrahydrofolate + Ammonium | cytoplasm | 2.1.2.10 | (PPB1_RS18615 or PPB1_RS15070 or PPB1_RS20725) and (PPB1_RS18620 or PPB1_RS15055 or PPB1_RS20710) | -
GCCc: glycine-cleavage complex | Dihydrolipolprotein + NAD+ -> H+ + Lipoylprotein + NADH | cytoplasm | 1.8.1.4 | PPB1_RS22230 or ((PPB1_RS15070 or PPB1_RS20725 or PPB1_RS18615) and (PPB1_RS15065 or PPB1_RS18610)) or unknown genes and (PPB1_RS20725 or PPB1_RS15070 or PPB1_RS18615)) | -
GHMT2r: Glycine Hydroxymethyltransferase, Reversible | L-serine + 5,6,7,8-Tetrahydrofolate <-> Glycine + H2O + 5,10-Methylenetetrahydrofolate | cytoplasm | 2.1.2.1 | 1048261.3.4038.peg or 1048261.3.445.peg or 1048261.3.4642.peg | -
THRD_L: L-Threonine Deaminase | L-threonine -> 2-Oxobutanoate + Ammonium | cytoplasm | 4.3.1.19 | 1048261.3.1685_3.peg or 1048261.3.4478_3.peg or 1048261.3.918_1.peg | -
PGCDr: 3-Phospho-D-glycerateNAD+ 2-oxidoreductase | 3-Phospho-D-glycerate + NAD+ <-> 3-phosphonatooxypyruvate(3-) + H+ + NADH | cytoplasm | 1.1.1.95 | 1048261.3.1692.peg or 1048261.3.1693.peg or 1048261.3.184.peg or 1048261.3.1903.peg or 1048261.3.2569.peg or 1048261.3.2576.peg or 1048261.3.3376.peg or 1048261.3.3583.peg or 1048261.3.4043.peg or 1048261.3.4885.peg or 1048261.3.5274.peg | -
PSERT: Phosphoserine Transaminase | 3-phosphonatooxypyruvate(3-) + L-glutamate -> 2-Oxoglutarate + O-Phospho-L-serine | cytoplasm | 2.6.1.52 | 1048261.3.1205_2.peg | -
PSP_L: Phosphoserine Phosphatase (L-Serine) | H2O + O-Phospho-L-serine -> phosphate + L-serine | cytoplasm | 3.1.3.3 | 1048261.3.1368_4.peg or 1048261.3.1683_4.peg or 1048261.3.2244_4.peg or 1048261.3.2519_4.peg | -
SARCOX: sarcosine oxidase | H2O + O2 + Sarcosine -> formaldehyde + Glycine + Hydrogen peroxide | cytoplasm | 1.5.3.1 | (PPB1_RS02220 or PPB1_RS24730) and (PPB1_RS15075 or PPB1_RS00595 or PPB1_RS02210 or PPB1_RS24720) | -
SERD_D: d_Serine deaminase | D-serine -> Ammonium + Pyruvate | cytoplasm | 4.3.1.18 | PPB1_RS24925 | -

Genes: 1048261.3.3767_2.peg, 1048261.3.3768_2.peg, 1048261.3.641_2.peg, 1048261.3.4261.peg, PPB1_RS15720, PPB1_RS15715, PPB1_RS20785, PPB1_RS13975, PPB1_RS18610, PPB1_RS15065, PPB1_RS18615, PPB1_RS15070, PPB1_RS20725, PPB1_RS18620, PPB1_RS15055, PPB1_RS20710, PPB1_RS22230, 1048261.3.4038.peg, 1048261.3.445.peg, 1048261.3.4642.peg, PPB1_RS19985, PPB1_RS06875, 1048261.3.2170.peg, 1048261.3.4646.peg, 1048261.3.4378_6.peg, 1048261.3.1692.peg, 1048261.3.1693.peg, 1048261.3.184.peg, 1048261.3.1903.peg, 1048261.3.2569.peg, 1048261.3.2576.peg, 1048261.3.3376.peg, 1048261.3.3583.peg, 1048261.3.4043.peg, 1048261.3.4885.peg, 1048261.3.5274.peg, 1048261.3.1205_2.peg, 1048261.3.1368_4.peg, 1048261.3.1683_4.peg, 1048261.3.2244_4.peg, 1048261.3.2519_4.peg, PPB1_RS02220, PPB1_RS24730, PPB1_RS15075, PPB1_RS00595, PPB1_RS02210, PPB1_RS24720, PPB1_RS24925, 1048261.3.443.peg, 1048261.3.1685_3.peg, 1048261.3.4478_3.peg, 1048261.3.918_1.peg, 1048261.3.2169.peg, 1048261.3.4649.peg, 1048261.3.4650.peg